Drug metabolism - other enzymes in Rothia mucilaginosa ATCC 25296
Subsystem of 553201.3 (emmamglass/ProbioticsAndWomensHealth), a genome-scale metabolic model of Rothia mucilaginosa ATCC 25296. It holds 7 reactions and 7 genes.
The model file names no subsystems; reactions are grouped by the subsystem or pathway that their identifiers have in BiGG, VMH, KEGG or MetaCyc, so a group may be only a fragment of its pathway.
Gene identifiers with a prefix, such as rmu:RMDY18_01500, appear to be sequence matches in KEGG and can belong to other species.

1. 6-Methylthiopurine 5'-Monophosphate Ribonucleotide:Diphosphate Phospho-D-Ribosyltransferase (rxn11766_c), EC 2.4.2.8
   6-Methylmercaptopurine + PRPP <=> 6-Methylthioinosine-5'-monophosphate + PPi + H+  (cytosol)
   Genes: rmu:RMDY18_01500

2. 6-Thioinosine 5'-Monophosphate:Diphosphate Phospho-D-Ribosyltransferase (rxn11765_c), EC 2.4.2.8
   Mercaptopurine + PRPP <=> 6-Thioinosine 5'-monophosphate + PPi + H+  (cytosol)
   Genes: rmu:RMDY18_01500

3. 6-thioinosine 5'-monophosphate:NAD+ oxidoreductase (rxn11768_c), EC 1.1.1.205
   H2O + NAD + 6-Thioinosine 5'-monophosphate <=> 6-Thioxanthine 5'-monophosphate + NADH + H+  (cytosol)
   Genes: rmu:RMDY18_05380 or rmu:RMDY18_05390 or hrr:HZS55_15055

4. 6-Thioxanthine 5'-Monophosphate:L-Glutamine Amido-Ligase (Amp-Forming) (rxn11772_c), EC 6.3.5.2
   H2O + ATP + L-Glutamine + 6-Thioxanthine 5'-monophosphate <=> 6-Thioguanosine monophosphate + PPi + AMP + L-Glutamate + 3 H+  (cytosol)
   Genes: rmu:RMDY18_05420

5. 6-Thioguanosine Monophosphate:Diphosphate Phospho-D-Ribosyltransferase (rxn11773_c), EC 2.4.2.8
   Thioguanine + PRPP <=> 6-Thioguanosine monophosphate + PPi + H+  (cytosol)
   Genes: rmu:RMDY18_01500

6. ATP:5-fluorodeoxyuridine 5'-phosphotransferase (rxn11761_c), EC 2.7.1.21
   Floxuridine + ATP <=> 5-Fluorodeoxyuridine monophosphate + ADP + H+  (cytosol)
   Genes: arh:AHiyo8_10890

7. ATP:5-fluorouridine 5'-phosphotransferase (rxn11760_c), EC 2.7.1.48
   5-Fluorouridine + ATP <=> 5-Fluorouridine monophosphate + ADP + H+  (cytosol)
   Genes: dva:DAD186_15460

Genes: rmu:RMDY18_01500, rmu:RMDY18_05380, rmu:RMDY18_05390, hrr:HZS55_15055, arh:AHiyo8_10890, dva:DAD186_15460, rmu:RMDY18_05420